One subsystem of AGORA2 Streptococcus mutans TCI 152, a genome-scale metabolic model of Streptococcus mutans TCI 152, version 2.01: 14 reactions and 16 genes.

1. dCMP deaminase irreversible
   dCMP + H2O + H+ => dUMP + Ammonium  (cytosol)
   Genes: K7K_RS0108020

2. 5-Nucleotidase (dUMP), EC 3.1.3.5, 3.1.3.89
   dUMP + H2O => Deoxyuridine + phosphate  (cytosol)
   Genes: K7K_RS0105340 or WP_019805116.1 or WP_032527835.1

3. dCTP aminohydrolase (dUMP-forming)
   dCTP + 2 H2O => dUMP + Ammonium + Diphosphate  (cytosol)
   Genes: WP_002262221.1 or K7K_RS0104945

4. DUTP Diphosphatase, EC 3.6.1.-, 3.6.1.23, 3.6.1.9
   dUTP + H2O => dUMP + H+ + Diphosphate  (cytosol)
   Genes: (I6L88_RS07410 [WP_002265011.1] or K7K_RS0101335) or (WP_002270787.1 or K7K_RS0100965)

5. 5-Nucleotidase (UMP), EC 3.1.3.5
   H2O + UMP => phosphate + Uridine  (cytosol)
   Genes: WP_019805116.1 or K7K_RS0105340 or WP_032527835.1

6. Pyrimidine-Nucleoside Phosphorylase (Uracil), EC 2.4.2.2, 2.4.2.3
   phosphate + Uridine <=> alpha-D-Ribose 1-phosphate + uracil  (cytosol)
   Genes: (K7K_RS0104955 or WP_002268747.1) or K7K_RS0109280

7. pyrimidine nucleoside phosphorylase cytosine, EC 2.4.2.2
   cytosine + alpha-D-Ribose 1-phosphate <=> Cytidine + phosphate  (cytosol)
   Genes: K7K_RS0104955 or WP_002268747.1

8. Cytidine Deaminase, EC 3.5.4.5
   Cytidine + H2O + H+ => Ammonium + Uridine  (cytosol)
   Genes: (WP_002262221.1 or K7K_RS0104945) or K7K_RS0102490

9. 5-Nucleotidase (dCMP), EC 3.1.3.5, 3.1.3.89
   dCMP + H2O => Deoxycytidine + phosphate  (cytosol)
   Genes: K7K_RS0105340 or WP_019805116.1 or WP_032527835.1

10. Deoxycytidine Deaminase, EC 3.5.4.5
   Deoxycytidine + H2O + H+ => Deoxyuridine + Ammonium  (cytosol)
   Genes: (K7K_RS0104945 or WP_002262221.1) or K7K_RS0102490

11. 5-Nucleotidase (CMP), EC 3.1.3.5, 3.1.3.91
   CMP + H2O => Cytidine + phosphate  (cytosol)
   Genes: WP_019805116.1 or K7K_RS0105340 or WP_032527835.1

12. 5-Nucleotidase (dTMP), EC 3.1.3.35, 3.1.3.5, 3.1.3.89
   dTMP + H2O => phosphate + Thymidine  (cytosol)
   Genes: K7K_RS0105340 or WP_019805116.1 or WP_032527835.1

13. 5, 6-Dihydrouracil:NAD+ Oxidoreductase, EC 1.3.1.1
   5,6-dihydrouracil + NAD+ => H+ + NADH + uracil  (cytosol)
   Genes: K7K_RS0103400 or WP_002271132.1

14. 5, 6-Dihydrothymine:NAD+ Oxidoreductase, EC 1.3.1.1
   H+ + NADH + Thymine => 5,6-dihydrothymine + NAD+  (cytosol)
   Genes: WP_002271132.1 or K7K_RS0103400

Genes: WP_002262221.1, K7K_RS0104945, K7K_RS0102490, K7K_RS0108020, I6L88_RS07410, K7K_RS0101335, WP_002270787.1, K7K_RS0100965, K7K_RS0105340, WP_019805116.1, WP_032527835.1, K7K_RS0104955, WP_002268747.1, K7K_RS0109280, K7K_RS0103400, WP_002271132.1

Subsystem: Pyrimidine catabolism